One subsystem of S28_minglc_871_04-11-2021 (andreas-wagner-uzh/community-assembly-2022), a genome-scale metabolic model of an organism or community that the file does not name: 5 reactions.
The model file names no subsystems; reactions are grouped by the subsystem or pathway that their identifiers have in BiGG, VMH, KEGG or MetaCyc, so a group may be only a fragment of its pathway.

1. (S)-Lactate:oxaloacetate oxidoreductase
   Oxaloacetate + lac-L <=> Pyruvate + L-Malate  (cytosol)

2. 2-Oxopropanal:NADP+ oxidoreductase
   H2O + NADP + mthgxl => NADPH + Pyruvate + H+  (cytosol)

3. Acetate:CoA ligase (AMP-forming)
   ATP + Acetate <=> PPi + Acetyl adenylate  (cytosol)

4. Pyrophosphate:acetate phosphotransferase
   PPi + Acetate <=> Phosphate + actp  (cytosol)

5. Acetyl phosphate phosphohydrolase
   H2O + actp => Phosphate + Acetate  (cytosol)

Subsystem: Pyruvate metabolism